EMBL GEMs Megamonas hypermegale DSM 1672: Transport, Outer Membrane Porin
Organism: Megamonas hypermegale DSM 1672
30 reactions and 2 genes.
The model file names no subsystems; reactions are grouped by the subsystem or pathway that their identifiers have in BiGG, VMH, KEGG or MetaCyc, so a group may be only a fragment of its pathway.

1. 3 hydroxyphenylacetic acid transport via diffusion extracellular to periplasm (3hoxpactex)
   3 Hydroxyphenylacetic acid [extracellular space] <=> 3 Hydroxyphenylacetic acid [periplasm]
   Genes: CKV65_RS10220 [WP_027890015_1]

2. D-alanyl-D-alanine (DalaDala) transport via diffusion (extracellular to periplasm) (ALAALAtex)
   D-Alanyl-D-alanine [extracellular space] <=> D-Alanyl-D-alanine [periplasm]

3. L-aspartate transport via diffusion (extracellular to periplasm) (ASPtex)
   L-Aspartate [extracellular space] <=> L-Aspartate [periplasm]

4. Cadmium (Cd+2) transport via diffusion (extracellular to periplasm) (CD2tex)
   Cadmium [extracellular space] <=> Cadmium [periplasm]

5. L-cysteine transport via diffusion (extracellular to periplasm) (CYStex)
   L-Cysteine [extracellular space] <=> L-Cysteine [periplasm]

6. D-arabinose transport via diffusion (extracellular to periplasm) (DARBtex)
   D Arabinose [extracellular space] <=> D Arabinose [periplasm]
   Genes: CKV65_RS10220 [WP_027890015_1]

7. Deoxyribose transport via diffusion extracellular to periplasm (DRIBtex)
   Deoxyribose [extracellular space] <=> Deoxyribose [periplasm]

8. Iron (III) transport via diffusion (extracellular to periplasm) (FE3tex)
   Fe3+ [extracellular space] <=> Fe3+ [periplasm]

9. Fumarate transport via diffusion (extracellular to periplasm) (FUMtex)
   Fumarate [extracellular space] <=> Fumarate [periplasm]

10. Glycero-3-phosphoethanolamine transport via diffusion (extracellular to periplasm) (G3PEtex)
   Sn-Glycero-3-phosphoethanolamine [extracellular space] <=> Sn-Glycero-3-phosphoethanolamine [periplasm]

11. H2O transport via diffusion (extracellular to periplasm) (H2Otex)
   H2O [extracellular space] <=> H2O [periplasm]
   Genes: none (spontaneous)

12. H2s transport via diffusion (extracellular to periplasm) (H2Stex)
   Hydrogen sulfide [extracellular space] <=> Hydrogen sulfide [periplasm]

13. L-lysine transport via diffusion (extracellular to periplasm) (LYStex)
   L-Lysine [extracellular space] <=> L-Lysine [periplasm]

14. Ammonia transport via diffusion (extracellular to periplasm) (NH4tex)
   Ammonium [extracellular space] <=> Ammonium [periplasm]
   Genes: none (spontaneous)

15. Nitrite transport via diffusion (extracellular to periplasm) (NO2tex)
   Nitrite [extracellular space] <=> Nitrite [periplasm]

16. Oxaloacetate transport via diffusion extracellular to periplasm (OAAtex), EC 5.3.2.2
   Oxaloacetate [extracellular space] <=> Oxaloacetate [periplasm]

17. Orotate transport via diffusion (extracellular to periplasm) (OROTtex)
   Orotate [extracellular space] <=> Orotate [periplasm]

18. L-phenylalanine transport via diffusion (extracellular to periplasm) (PHEtex)
   L-Phenylalanine [extracellular space] <=> L-Phenylalanine [periplasm]

19. Propionate transport via diffusion (PPAtex)
   Propionate (n-C3:0) [extracellular space] <=> Propionate (n-C3:0) [periplasm]

20. Raffinose transport transport via diffusion extracellular to periplasm (RAFFtex)
   Raffinose [extracellular space] <=> Raffinose [periplasm]
   Genes: CKV65_RS10220 [WP_027890015_1]

21. Salicin transport transport via diffusion extracellular to periplasm (SALCNtex)
   Salicin [extracellular space] <=> Salicin [periplasm]
   Genes: CKV65_RS10220 [WP_027890015_1]

22. L-serine transport via diffusion (extracellular to periplasm) (SERtex)
   L-Serine [extracellular space] <=> L-Serine [periplasm]

23. Spermidine transport via diffusion (extracellular to periplasm) (SPMDtex)
   Spermidine [extracellular space] <=> Spermidine [periplasm]

24. Sucrose transport transport via diffusion (extracellular to periplasm) (SUCRtex)
   Sucrose [extracellular space] <=> Sucrose [periplasm]

25. Sucrose transport via permease (SUCtpp)
   Sucrose [periplasm] => Sucrose [cytosol]
   Genes: CKV65_RS03930 [WP_027889561_1]

26. L-threonine transport via diffusion (extracellular to periplasm) (THRtex)
   L-Threonine [extracellular space] <=> L-Threonine [periplasm]

27. Trehalose transport via diffusion (extracellular to periplasm) (TREtex)
   Trehalose [extracellular space] <=> Trehalose [periplasm]

28. L-tryptophan transport via diffusion (extracellular to periplasm) (TRPtex)
   L-Tryptophan [extracellular space] <=> L-Tryptophan [periplasm]

29. Uracil transport via diffusion (extracellular to periplasm) (URAtex)
   Uracil [extracellular space] <=> Uracil [periplasm]

30. L-xylulose transport via diffusion (extracellular to periplasm) (XYLUtex)
   L-Xylulose [extracellular space] <=> L-Xylulose [periplasm]